Cardiolipin Biosynthesis CL(i-12:0/a-13:0/a-21:0/i-16:0)[rac] (SMP0542087)

Organism: Bos taurus
Category: Metabolite Pathway / Metabolic
Propagated by homology from SMP0356901

Summary:
Cardiolipin (CL) is an important component of the inner mitochondrial membrane where it constitutes about 20% of the total lipid composition. It is essential for the optimal function of numerous enzymes that are involved in mitochondrial energy metabolism (Wikipedia). Cardiolipin biosynthesis occurs mainly in the mitochondria, but there also exists an alternative synthesis route for CDP-diacylglycerol that takes place in the endoplasmic reticulum. This second route may supplement this pathway. All membrane-localized enzymes are coloured dark green in the image. First, dihydroxyacetone phosphate (or glycerone phosphate) from glycolysis is used by the cytosolic enzyme glycerol-3-phosphate dehydrogenase [NAD(+)] to synthesize sn-glycerol 3-phosphate. Second, the mitochondrial outer membrane enzyme glycerol-3-phosphate acyltransferase esterifies an acyl-group to the sn-1 position of sn-glycerol 3-phosphate to form 1-acyl-sn-glycerol 3-phosphate (lysophosphatidic acid or LPA). Third, the enzyme 1-acyl-sn-glycerol-3-phosphate acyltransferase converts LPA into phosphatidic acid (PA or 1,2-diacyl-sn-glycerol 3-phosphate) by esterifying an acyl-group to the sn-2 position of the glycerol backbone. PA is then transferred to the inner mitochondrial membrane to continue cardiolipin synthesis. Fourth, magnesium-dependent phosphatidate cytidylyltransferase catalyzes the conversion of PA into CDP-diacylglycerol. Fifth, CDP-diacylglycerol--glycerol-3-phosphate 3-phosphatidyltransferase synthesizes phosphatidylglycerophosphate (PGP). Sixth, phosphatidylglycerophosphatase and protein-tyrosine phosphatase dephosphorylates PGP to form phosphatidylglycerol (PG). Last, cardiolipin synthase catalyzes the synthesis of cardiolipin by transferring a phosphatidyl group from a second CDP-diacylglycerol to PG. It requires a divalent metal cation cofactor.

Proteins:
Glycerol-3-phosphate dehydrogenase [NAD(+)], cytoplasmic (GPD1, Q5EA88); Glycerol-3-phosphate dehydrogenase [NAD(+)], cytoplasmic (GPD1, Q2HJE6); Phosphatidate cytidylyltransferase 2 (CDS2, A0JNC1); CDP-diacylglycerol--glycerol-3-phosphate 3-phosphatidyltransferase, mitochondrial (PGS1, Q2KJ28); Glycerol-3-phosphate acyltransferase; 1-Acyl-sn-glycerol-3-phosphate acyltransferase epsilon; Phosphatidylglycerophosphatase and protein-tyrosine phosphatase 1; Cardiolipin synthase

Genes in the diagram:
GPAM, AGPAT4, PTPMT1, CRLS1

Metabolites:
Anteisotridecanoyl-CoA; CDP-DG(a-21:0/i-16:0); CDP-DG(i-12:0/a-13:0); Coenzyme A; Cytidine monophosphate; Cytidine triphosphate; Dihydroxyacetone phosphate; Glycerol 3-phosphate; Hydrogen Ion; Isododecanoyl-CoA; LysoPA(i-12:0/0:0); NAD; NADH; PA(i-12:0/a-13:0); PG(16:0/16:0); PGP(i-12:0/a-13:0); Phosphate; Pyrophosphate; Water

Reactions among these elements:
1. Dihydroxyacetone phosphate + NADH => Glycerol 3-phosphate + NAD; catalysed by Glycerol-3-phosphate dehydrogenase [NAD(+)], cytoplasmic (GPD1)
2. Isododecanoyl-CoA + Glycerol 3-phosphate => Coenzyme A + LysoPA(i-12:0/0:0); catalysed by Glycerol-3-phosphate acyltransferase
3. LysoPA(i-12:0/0:0) + Anteisotridecanoyl-CoA => PA(i-12:0/a-13:0) + Coenzyme A; catalysed by 1-Acyl-sn-glycerol-3-phosphate acyltransferase epsilon
4. Cytidine triphosphate + PA(i-12:0/a-13:0) => Pyrophosphate + CDP-DG(i-12:0/a-13:0); catalysed by Phosphatidate cytidylyltransferase 2
5. CDP-DG(i-12:0/a-13:0) + Glycerol 3-phosphate => PGP(i-12:0/a-13:0) + Cytidine monophosphate; catalysed by CDP-diacylglycerol--glycerol-3-phosphate 3-phosphatidyltransferase, mitochondrial

References:
PMID 16305752, PMID 16276094, PMID 19393038